378_genome (pavan-kumar-s/community_modelling): formaldehyde assimilation III (dihydroxyacetone cycle)
Organism: an organism or community that the file does not name
27 reactions and 9 genes.

1. D-Fructose-1,6-bisphosphate 1-phosphohydrolase (rxn00549_c0), EC 3.1.3.11
   H2O + D-fructose-1,6-bisphosphate => Phosphate + D-fructose-6-phosphate  (cytosol)
   Genes: NODE_3_369524_367620

2. D-Fructose 6-phosphate:D-glyceraldehyde-3-phosphate glycolaldehyde transferase (rxn00785_c0), EC 2.2.1.1
   D-fructose-6-phosphate + Glyceraldehyde3-phosphate <=> D-Xylulose5-phosphate + D-Erythrose4-phosphate  (cytosol)
   Genes: NODE_1_163673_161649

3. D-Xylulose-5-phosphate:formaldehyde glycolaldehydetransferase (rxn01048_c0), EC 2.2.1.3
   Formaldehyde + D-Xylulose5-phosphate => Glycerone + Glyceraldehyde3-phosphate  (cytosol)
   Genes: NODE_1_163673_161649

4. D-glyceraldehyde-3-phosphate aldose-ketose-isomerase (rxn00747_c0), EC 5.3.1.1
   Glyceraldehyde3-phosphate <=> Glycerone-phosphate  (cytosol)
   Genes: NODE_2_358980_358228

5. D-fructose-1,6-bisphosphate D-glyceraldehyde-3-phosphate-lyase (glycerone-phosphate-forming) (rxn00786_c0), EC 4.1.2.13, 4.1.2.7
   D-fructose-1,6-bisphosphate <=> Glycerone-phosphate + Glyceraldehyde3-phosphate  (cytosol)
   Genes: NODE_1_1330671_1331717 or NODE_2_41565_40525

6. Sedoheptulose 1,7-bisphosphate D-glyceraldehyde-3-phosphate-lyase (rxn01334_c0), EC 4.1.2.13, 4.1.2.7
   Sedoheptulose 1,7-bisphosphate <=> Glycerone-phosphate + D-Erythrose4-phosphate  (cytosol)
   Genes: NODE_1_1330671_1331717 or NODE_2_41565_40525

7. D-Fructose 1-phosphate D-glyceraldehyde-3-phosphate-lyase (rxn01870_c0), EC 4.1.2.13, 4.1.2.7
   D-fructose-1-phosphate <=> Glycerone-phosphate + D-Glyceraldehyde  (cytosol)
   Genes: NODE_1_1330671_1331717 or NODE_2_41565_40525

8. beta-D-fructose-1,6-bisphosphate D-glyceraldehyde-3-phosphate-lyase (glycerone-phosphate-forming) (rxn15116_c0), EC 4.1.2.13, 4.1.2.7
   1,6-di-O-phosphonato-beta-D-fructofuranose <=> Glycerone-phosphate + Glyceraldehyde3-phosphate  (cytosol)
   Genes: NODE_1_1330671_1331717 or NODE_2_41565_40525

9. D-Glyceraldehyde-3-phosphate:NAD+ oxidoreductase(phosphorylating) (rxn00781_c0), EC 1.2.1.12
   Phosphate + NAD + Glyceraldehyde3-phosphate <=> H+ + NADH + 1,3-Bisphospho-D-glycerate  (cytosol)
   Genes: NODE_4_138122_137148

10. ATP:3-phospho-D-glycerate 1-phosphotransferase (rxn01100_c0), EC 2.7.2.3
   ATP + 3-Phosphoglycerate <=> ADP + 1,3-Bisphospho-D-glycerate  (cytosol)
   Genes: NODE_1_413066_411816

11. Sedoheptulose-7-phosphate:D-glyceraldehyde-3-phosphate glycolaldehyde transferase (rxn01200_c0), EC 2.2.1.1
   Glyceraldehyde3-phosphate + Sedoheptulose7-phosphate <=> ribose-5-phosphate + D-Xylulose5-phosphate  (cytosol)
   Genes: NODE_1_163673_161649

12. D-ribose-5-phosphate aldose-ketose-isomerase (rxn00777_c0), EC 5.3.1.6
   ribose-5-phosphate <=> D-Ribulose5-phosphate  (cytosol)

13. D-Ribulose-5-phosphate 3-epimerase (rxn01116_c0), EC 5.1.3.1
   D-Ribulose5-phosphate <=> D-Xylulose5-phosphate  (cytosol)
   Genes: NODE_1_123172_123804

14. D-xylulose-5-phosphate:thiamin diphosphate glycolaldehydetransferase (rxn04676_c0), EC 2.2.1.3
   TPP + D-Xylulose5-phosphate <=> Glyceraldehyde3-phosphate + 2-(1,2-Dihydroxyethyl)-TPP  (cytosol)
   Genes: NODE_1_163673_161649

15. sedoheptulose-7-phosphate:D-glyceraldehyde-3-phosphate glyceronetransferase (rxn01333_c0), EC 2.2.1.2
   Glyceraldehyde3-phosphate + Sedoheptulose7-phosphate <=> D-fructose-6-phosphate + D-Erythrose4-phosphate  (cytosol)
   Genes: NODE_2_716381_715734

16. beta-D-Fructose 6-phosphate:D-glyceraldehyde-3-phosphate glycolaldehyde transferase (rxn15271_c0), EC 2.2.1.1
   Glyceraldehyde3-phosphate + 6-O-phosphonato-beta-D-fructofuranose <=> D-Xylulose5-phosphate + D-Erythrose4-phosphate  (cytosol)
   Genes: NODE_1_163673_161649

17. Sedoheptulose-7-phosphate:D-glyceraldehyde-3-phosphate glycolaldehyde transferase (rxn15228_c0), EC 2.2.1.1
   Glyceraldehyde3-phosphate + Sedoheptulose7-phosphate <=> D-Xylulose5-phosphate + alpha-D-Ribose 5-phosphate  (cytosol)
   Genes: NODE_1_163673_161649

18. D-ribose-5-phosphate aldose-ketose-isomerase (rxn15114_c0), EC 5.3.1.6
   alpha-D-Ribose 5-phosphate <=> D-Ribulose5-phosphate  (cytosol)

19. sedoheptulose-7-phosphate:D-glyceraldehyde-3-phosphate glycolaldehydetransferase (rxn15630_c0), EC 2.2.1.1
   Aminofructose 6-phosphate + alpha-D-Ribose 5-phosphate <=> Sedoheptulose7-phosphate + Iminoerythrose 4-phosphate  (cytosol)
   Genes: NODE_1_163673_161649

20. sedoheptulose-7-phosphate:D-glyceraldehyde-3-phosphate glycolaldehydetransferase (rxn04443_c0), EC 2.2.1.1
   ribose-5-phosphate + Aminofructose 6-phosphate <=> Sedoheptulose7-phosphate + Iminoerythrose 4-phosphate  (cytosol)
   Genes: NODE_1_163673_161649

21. D-Sedoheptulose-7-phosphate:thiamin diphosphate glycolaldehydetransferase (rxn04678_c0), EC 2.2.1.1
   TPP + Sedoheptulose7-phosphate <=> ribose-5-phosphate + 2-(1,2-Dihydroxyethyl)-TPP  (cytosol)
   Genes: NODE_1_163673_161649

22. alpha,beta-Dihydroxyethyl-TPP:formaldehyde glycolaldehydetransferase (rxn04677_c0), EC 2.2.1.3
   Formaldehyde + 2-(1,2-Dihydroxyethyl)-TPP => TPP + Glycerone  (cytosol)
   Genes: NODE_1_163673_161649

23. D-Sedoheptulose-7-phosphate:thiamin diphosphate glycolaldehydetransferase (rxn15640_c0), EC 2.2.1.1
   TPP + Sedoheptulose7-phosphate <=> 2-(1,2-Dihydroxyethyl)-TPP + alpha-D-Ribose 5-phosphate  (cytosol)
   Genes: NODE_1_163673_161649

24. ATP:glycerone phosphotransferase (rxn00744_c0), EC 2.7.1.29
   ATP + Glycerone => H+ + ADP + Glycerone-phosphate  (cytosol)

25. beta-D-Fructose 1,6-bisphosphate 1-phosphohydrolase (rxn15494_c0), EC 3.1.3.11
   H2O + 1,6-di-O-phosphonato-beta-D-fructofuranose => Phosphate + 6-O-phosphonato-beta-D-fructofuranose  (cytosol)
   Genes: NODE_3_369524_367620

26. Fructose-bisphosphatase (rxn33589_c0), EC 3.1.3.11
   H2O + 1,6-di-O-phosphonato-beta-D-fructofuranose => Phosphate + D-fructose-6-phosphate  (cytosol)
   Genes: NODE_3_369524_367620

27. Ribulose Phosphate 3 Epimerase (rxn33862_c0), EC 5.1.3.1
   L-ribulose-5-phosphate <=> L-Xylulose 5-phosphate  (cytosol)
   Genes: NODE_1_123172_123804

Genes: NODE_3_369524_367620, NODE_2_358980_358228, NODE_4_138122_137148, NODE_1_163673_161649, NODE_1_1330671_1331717, NODE_2_41565_40525, NODE_1_413066_411816, NODE_1_123172_123804, NODE_2_716381_715734